filtered-Reactions.tbl (DriesClose/Validation-PaRMMoSaHN): glycogen biosynthesis III (from alpha-maltose 1-phosphate)
Organism: an organism or community that the file does not name
10 reactions and 9 genes.

1. alpha-D-Glucose 1-phosphate 1,6-phosphomutase (rxn00704_c0), EC 5.4.2.2, 2.7.5.1
   Glucose-1-phosphate <=> D-glucose-6-phosphate  (cytosol)
   Genes: OCPOBL_27565
   KEGG R08639; MetaNetX MNXR102548

2. D-Ribose 1,5-phosphomutase (rxn00778_c0), EC 5.4.2.7, 2.7.5.6
   Ribose 1-phosphate <=> ribose-5-phosphate  (cytosol)
   Genes: OCPOBL_01115 or OCPOBL_11070 or OCPOBL_15870 or OCPOBL_27565
   MetaNetX MNXR106810

3. Maltose alpha-D-glucosylmutase (rxn01134_c0), EC 5.4.99.16
   Maltose <=> TRHL  (cytosol)
   Genes: OCPOBL_04625 or OCPOBL_20010 or OCPOBL_22985
   KEGG R01557, R06218; MetaNetX MNXR101757

4. Maltose alpha-D-glucosylmutase (rxn15225_c0), EC 5.4.99.16
   alpha-Maltose <=> TRHL  (cytosol)
   Genes: OCPOBL_04625 or OCPOBL_20010 or OCPOBL_22985

5. Maltose alpha-D-glucosylmutase (rxn15226_c0), EC 5.4.99.16
   beta-Maltose <=> TRHL  (cytosol)
   Genes: OCPOBL_04625 or OCPOBL_20010 or OCPOBL_22985

6. alpha-D-Hexose 1-phosphate 1,6-phosphomutase (rxn02379_c0), EC 5.4.2.2, 2.7.5.1
   alpha-D-Hexose 1-phosphate <=> alpha-D-Hexose 6-phosphate  (cytosol)
   Genes: OCPOBL_27565
   KEGG R03319; MetaNetX MNXR108091

7. 1,4-alpha-glucan branching enzyme (glycogen -> bglycogen) (rxn08605_c0), EC 2.4.1.18
   branching glycogen => Glycogen  (cytosol)
   Genes: OCPOBL_04075 or OCPOBL_17910

8. 1,4-alpha-glucan branching enzyme (rxn09399_c0), EC 2.4.1.18
   Amylose <=> Glycogen  (cytosol)
   Genes: OCPOBL_04075 or OCPOBL_17910

9. alpha-D-glucose 1,6-phosphomutase (rxn12204_c0), EC 5.4.2.2, 2.7.5.1
   Glucose-1-phosphate <=> beta-D-Glucose 6-phosphate  (cytosol)
   Genes: OCPOBL_27565

10. D-Ribose 1,5-phosphomutase (rxn15115_c0), EC 5.4.2.7, 2.7.5.6
   Ribose 1-phosphate <=> alpha-D-Ribose 5-phosphate  (cytosol)
   Genes: OCPOBL_01115 or OCPOBL_11070 or OCPOBL_15870 or OCPOBL_27565

Genes: OCPOBL_27565, OCPOBL_01115, OCPOBL_11070, OCPOBL_15870, OCPOBL_04625, OCPOBL_20010, OCPOBL_22985, OCPOBL_04075, OCPOBL_17910